mitomodels (opencobra/cobratoolbox): Eicosanoid metabolism
Organism: Homo sapiens
42 reactions and 24 genes.

reaction | equation | compartment | EC | gene rule | PMID
RE2078M: RE2078 | Prostaglandin E2 ⇌ H2O + Prostaglandin-A2 | mitochondrion | - | - | 10200320, 234423
RE3554M: Glutathione Transferase | Reduced Glutathione + Prostaglandin-A2 ⇌ S-(Prostaglandin A2)-Glutathione | mitochondrion | 2.5.1.18 | (GSTZ1) or (MGST1) or (GSTK1) | 9755286
RE3010M: Carbonyl Reductase (NADPH) | NAD+ + Leukotriene B4 ⇌ H+ + NADH + 12-Oxo-Leukotriene B4 | mitochondrion | 1.1.1.184 | DHRS4 | 11368003, 9799565, 9862787
RE1818M: Glutathione Transferase | Reduced Glutathione + 12-Oxo-Leukotriene B4 ⇌ 12-Oxo-C-Ltb3 | mitochondrion | 2.5.1.18 | (GSTZ1) or (MGST1) or (GSTK1) | 8244977
RE1819M: Carbonyl Reductase (NADPH) | H+ + NADPH + 12-Oxo-C-Ltb3 ⇌ NADP+ + 10,11-Dihydro-12R-Hydroxy-Leukotriene C4 | mitochondrion | 1.1.1.184 | DHRS4 | 8244977
RE3430M: RE3430 | H+ + NADH + 12-Oxo-Leukotriene B4 ⇌ NAD+ + 10,11-Dihydro-12-Oxo-Ltb4 | mitochondrion | 1.14.13.30 | - | 8244977, 9862787
RE3432M: Carbonyl Reductase (NADPH) | H+ + NADPH + 10,11-Dihydro-12-Oxo-Ltb4 ⇌ NADP+ + 10,11-Dihydro-12-Epi-Leukotriene B4 | mitochondrion | 1.1.1.184 | DHRS4 | 8244977, 9862787
RE3446M: Long-Chain-Fatty-Acid- Coenzyme A Ligase | CoA + ATP + 10,11-Dihydro-12-Epi-Leukotriene B4 → AMP + Diphosphate + 10,11-Dihydro-Ltb4 Coenzyme A | mitochondrion | 6.2.1.3 | (ACSL4) or (ACSL3) or (ACSL1) or (ACSL5) or (ACSL6) | 9784915
RE3445M: Acyl Coenzyme A Oxidase | Oxygen + 10,11-Dihydro-Ltb4 Coenzyme A → Hydrogen Peroxide + 5(S),12(R)-Dihydroxy-Eicosa-2,8-Trans-6,14-Cis-Tetraenoyl Coenzyme A | mitochondrion | 1.3.3.6 | ACOX1 | 11368003, 9862787
RE3447M: Enoyl Coenzyme A Hydratase | H2O + 5(S),12(R)-Dihydroxy-Eicosa-2,8-Trans-6,14-Cis-Tetraenoyl Coenzyme A ⇌ 3(S),5(S),12(R)-Trihydroxy-Eicosa-8-Trans-6,14-Cis-Trienoyl Coenzyme A | mitochondrion | 4.2.1.17 | (ECHS1) or (HADHA) or (EHHADH) or (HADHB) | 11368003, 9862787
RE3448M: 3-Hydroxyacyl Coenzyme A Dehydrogenase | NAD+ + 3(S),5(S),12(R)-Trihydroxy-Eicosa-8-Trans-6,14-Cis-Trienoyl Coenzyme A ⇌ H+ + NADH + 3-Oxo-5(S),12(R)-Dihydroxy-Eicosa-8-Trans-6,14-Cis-Trienoyl Coenzyme A | mitochondrion | 1.1.1.35 | (HSD17B4) or (EHHADH) or (HADH) or (HSD17B10) | 11368003, 9862787
RE3443M: Acetyl Coenzyme A C-Acyltransferase | CoA + 3-Oxo-5(S),12(R)-Dihydroxy-Eicosa-8-Trans-6,14-Cis-Trienoyl Coenzyme A ⇌ Acetyl Coenzyme A + 3(S),10(R)-Oh-Octadeca-6-Trans-4,12-Cis-Trienoyl Coenzyme A | mitochondrion | 2.3.1.16 | (ACAA2) or (HADHB) or (HADHA) | 11368003, 9862787
RE3444M: Palmitoyl Coenzyme A Hydrolase | H2O + 3(S),10(R)-Oh-Octadeca-6-Trans-4,12-Cis-Trienoyl Coenzyme A ⇌ H+ + CoA + 3(S),10(R)-Oh-Octadeca-6-Trans-4,12-Cis-Trienoate | mitochondrion | 3.1.2.2 | (ACOT2) or (ACOT7) | 11673457
RE3336M: Acetyl Coenzyme A C-Acyltransferase | CoA + 3,5-Dioxo-12(R)-Hydroxy-Eicosa-8E,10E,14Z-Trienoyl Coenzyme A ⇌ Acetyl Coenzyme A + 3-Oxo-10(R)-Hydroxy-Octadeca-6E,8E,12Z-Trienoyl Coenzyme A | mitochondrion | 2.3.1.16 | (ACAA2) or (HADHB) or (HADHA) | 7649996
RE3339M: Palmitoyl Coenzyme A Hydrolase | H2O + 3-Oxo-10(R)-Hydroxy-Octadeca-6E,8E,12Z-Trienoyl Coenzyme A ⇌ H+ + CoA + 3-Oxo-10(R)-Hydroxy-Octadeca-6E,8E,12Z-Trienoate | mitochondrion | 3.1.2.2 | (ACOT2) or (ACOT7) | 11673457
RE3342M: Acetyl Coenzyme A C-Acyltransferase | CoA + 3,5-Dioxo-12(S)-Hydroxy-Eicosa-8E,10E,14Z-Trienoyl Coenzyme A ⇌ Acetyl Coenzyme A + 3-Oxo-10(S)-Hydroxy-Octadeca-6E,8E,12Z-Trienoyl Coenzyme A | mitochondrion | 2.3.1.16 | (ACAA2) or (HADHB) or (HADHA) | 7649996
RE3343M: Palmitoyl Coenzyme A Hydrolase | H2O + 3-Oxo-10(S)-Hydroxy-Octadeca-6E,8E,12Z-Trienoyl Coenzyme A ⇌ H+ + CoA + 3-Oxo-10(S)-Hydroxy-Octadeca-6E,8E,12Z-Trienoate | mitochondrion | 3.1.2.2 | (ACOT2) or (ACOT7) | 11673457
RE3559M: Acetyl Coenzyme A C-Acyltransferase | CoA + 18,20-Dioxo-20 Coenzyme A-Leukotriene B4 ⇌ Acetyl Coenzyme A + 18 Coenzyme A-18-Oxo-Dinorleukotriene B4 | mitochondrion | 2.3.1.16 | (ACAA2) or (HADHB) or (HADHA) | 12054595
RE3560M: Palmitoyl Coenzyme A Hydrolase | H2O + 18 Coenzyme A-18-Oxo-Dinorleukotriene B4 ⇌ H+ + CoA + Omega-Carboxy-Trinor-Leukotriene B4 | mitochondrion | 3.1.2.2 | (ACOT2) or (ACOT7) | 11673457
RE3011M: Alcohol Dehydrogenase | NAD+ + W-Hydroxyl Leukotriene B4 ⇌ H+ + NADH + 20-Oxo-Leukotriene B4 | mitochondrion | 1.1.1.1 | ADHFE1 | 11368003, 9799565, 9862787
RE3012M: Aldehyde Dehydrogenase (NAD+) | H2O + NAD+ + 20-Oxo-Leukotriene B4 ⇌ 2 H+ + NADH + W-Carboxy Leukotriene B4 | mitochondrion | 1.2.1.3 | (ALDH2) or (ALDH1B1) or (ALDH7A1) | 11368003, 9799565, 9862787
RE3562M: Long-Chain-Fatty-Acid- Coenzyme A Ligase | CoA + ATP + W-Carboxy Leukotriene B4 → AMP + Diphosphate + 20 Coenzyme A-20-Oxo-Leukotriene B4 | mitochondrion | 6.2.1.3 | (ACSL4) or (ACSL3) or (ACSL1) or (ACSL5) or (ACSL6) | 9784915
RE3561M: Acyl Coenzyme A Oxidase | Oxygen + 20 Coenzyme A-20-Oxo-Leukotriene B4 → Hydrogen Peroxide + 18E-20-Oxo-20 Coenzyme A-Ltb4 | mitochondrion | 1.3.3.6 | ACOX1 | 12054595
RE3563M: Enoyl Coenzyme A Hydratase | H2O + 18E-20-Oxo-20 Coenzyme A-Ltb4 ⇌ 20 Coenzyme A-20-Oxo-18R-Hydroxyleucotriene B4 | mitochondrion | 4.2.1.17 | (ECHS1) or (HADHA) or (EHHADH) or (HADHB) | 12054595
RE3564M: 3-Hydroxyacyl Coenzyme A Dehydrogenase | NAD+ + 20 Coenzyme A-20-Oxo-18R-Hydroxyleucotriene B4 ⇌ H+ + NADH + 18,20-Dioxo-20 Coenzyme A-Leukotriene B4 | mitochondrion | 1.1.1.35 | (HSD17B4) or (EHHADH) or (HADH) or (HSD17B10) | 12054595
RE3597M: Carbonyl Reductase (NADPH) | H+ + NADPH + W-Carboxy Leukotriene B4 ⇌ NADP+ + 20-COOH-10,11-Dihydro-Leukotriene B4 | mitochondrion | 1.1.1.184 | DHRS4 | 8847485, 9862787
RE3307M: Carbonyl Reductase (NADPH) | NADP+ + 6E-12-Epi-Leukotriene B4 (5S,12S-Dihydroxy-6E,8E,10E,14Z-Eicosatetraenoic Acid) ⇌ H+ + NADPH + 5-Oxo-6E-12-Epi-Leukotriene B4 | mitochondrion | 1.1.1.184 | DHRS4 | 9694844
RE3308M: Unspecific Monooxygenase | H+ + NADPH + 5-Oxo-6E-12-Epi-Leukotriene B4 ⇌ NADP+ + 6,7-Dihydro-5-Oxo-12-Epi-Leukotriene B | mitochondrion | 1.14.14.1 | - | 9694844
RE3335M: Long-Chain-Fatty-Acid- Coenzyme A Ligase | CoA + ATP + 6,7-Dihydro-5-Oxo-12-Epi-Leukotriene B → AMP + Diphosphate + 5-Oxo-12(R)-Hydroxy-Eicosa-8E,10E,14Z-Trienoyl Coenzyme A | mitochondrion | 6.2.1.3 | (ACSL4) or (ACSL3) or (ACSL1) or (ACSL5) or (ACSL6) | 9784915
RE3334M: Acyl Coenzyme A Oxidase | Oxygen + 5-Oxo-12(R)-Hydroxy-Eicosa-8E,10E,14Z-Trienoyl Coenzyme A → Hydrogen Peroxide + 5-Oxo-12(R)-Hydroxy-Eicosa-2E,8E,10E,14Z-Tetraenoyl Coenzyme A | mitochondrion | 1.3.3.6 | ACOX1 | 7649996
RE3337M: Enoyl Coenzyme A Hydratase | H2O + 5-Oxo-12(R)-Hydroxy-Eicosa-2E,8E,10E,14Z-Tetraenoyl Coenzyme A ⇌ 3(S),12(R)-Dihydroxy-5-Oxo-Eicosa-8E,10E,14Z-Trienoyl Coenzyme A | mitochondrion | 4.2.1.17 | (ECHS1) or (HADHA) or (EHHADH) or (HADHB) | 7649996
RE3338M: 3-Hydroxyacyl Coenzyme A Dehydrogenase | NAD+ + 3(S),12(R)-Dihydroxy-5-Oxo-Eicosa-8E,10E,14Z-Trienoyl Coenzyme A ⇌ H+ + NADH + 3,5-Dioxo-12(R)-Hydroxy-Eicosa-8E,10E,14Z-Trienoyl Coenzyme A | mitochondrion | 1.1.1.35 | (HSD17B4) or (EHHADH) or (HADH) or (HSD17B10) | 7649996
RE3345M: Long-Chain-Fatty-Acid- Coenzyme A Ligase | CoA + ATP + 6,7-Dihydro-5-Oxo-12-Epi-Leukotriene B → AMP + Diphosphate + 5-Oxo-12(S)-Hydroxy-Eicosa-8E,10E,14Z-Trienoyl Coenzyme A | mitochondrion | 6.2.1.3 | (ACSL4) or (ACSL3) or (ACSL1) or (ACSL5) or (ACSL6) | 9784915
RE3341M: Acyl Coenzyme A Oxidase | Oxygen + 5-Oxo-12(S)-Hydroxy-Eicosa-8E,10E,14Z-Trienoyl Coenzyme A → Hydrogen Peroxide + 5-Oxo-12(S)-Hydroxy-Eicosa-2E,8E,10E,14Z-Tetraenoyl Coenzyme A | mitochondrion | 1.3.3.6 | ACOX1 | 7649996
RE3344M: Enoyl Coenzyme A Hydratase | H2O + 5-Oxo-12(S)-Hydroxy-Eicosa-2E,8E,10E,14Z-Tetraenoyl Coenzyme A ⇌ 3(S),12(S)-Dihydroxy-5-Oxo-Eicosa-8E,10E,14Z-Trienoyl Coenzyme A | mitochondrion | 4.2.1.17 | (ECHS1) or (HADHA) or (EHHADH) or (HADHB) | 7649996
RE3340M: 3-Hydroxyacyl Coenzyme A Dehydrogenase | NAD+ + 3(S),12(S)-Dihydroxy-5-Oxo-Eicosa-8E,10E,14Z-Trienoyl Coenzyme A ⇌ H+ + NADH + 3,5-Dioxo-12(S)-Hydroxy-Eicosa-8E,10E,14Z-Trienoyl Coenzyme A | mitochondrion | 1.1.1.35 | (HSD17B4) or (EHHADH) or (HADH) or (HSD17B10) | 7649996
RE3421M: RE3421 | Prostaglandin J2 ⇌ Delta12-Prostaglandin J2 | mitochondrion | 1.5.1.29 | - | 11786541, 8521498
RE3534M: Glutathione Transferase | Reduced Glutathione + Delta12-Prostaglandin J2 ⇌ S-(9-Deoxy-Delta9,12-Prostaglandin D2)-Glutathione | mitochondrion | 2.5.1.18 | (GSTZ1) or (MGST1) or (GSTK1) | 9755286
RE3532M: Glutathione Transferase | Reduced Glutathione + 9-Deoxy-Delta12-Prostaglandin D2 ⇌ S-(9-Deoxy-Delta12-Prostaglandin D2)-Glutathione | mitochondrion | 2.5.1.18 | (GSTZ1) or (MGST1) or (GSTK1) | 9755286
RE3533M: Glutathione Transferase | Reduced Glutathione + Prostaglandin J2 ⇌ S-(Prostaglandin J2)-Glutathione | mitochondrion | 2.5.1.18 | (GSTZ1) or (MGST1) or (GSTK1) | 9755286
RE3557M: Glutathione Transferase | Reduced Glutathione + Prostaglandin-A1 ⇌ S-(Prostaglandin A1)-Glutathione | mitochondrion | 2.5.1.18 | (GSTZ1) or (MGST1) or (GSTK1) | 9755286
RE3596M: Carbonyl Reductase (NADPH) | H+ + NADPH + 12-Oxo-20-Carboxy-Leukotriene B4 ⇌ NADP+ + 12-Oxo-10,11-Dihydro-20-Cooh-Ltb4 | mitochondrion | 1.1.1.184 | DHRS4 | 8244977, 9862787